Ubiquinone and other terpenoid-quinone biosynthesis in an organism or community that the file does not name
Subsystem of 1496.3074.PATRIC.KEGGprot.bhi (csbl/cdifficile_diet_interactions), a genome-scale metabolic model of an organism or community that the file does not name. It holds 15 reactions and 27 genes.
The model file names no subsystems; reactions are grouped by the subsystem or pathway that their identifiers have in BiGG, VMH, KEGG or MetaCyc, so a group may be only a fragment of its pathway.
Identifiers like dmz:X794_02625 are KEGG genes, often of other species, which seem to stand in for this genome's matching genes.

reaction | equation | compartment | EC | gene rule | PMID
R05614 | 2-Octaprenyl-3-methyl-5-hydroxy-6-methoxy-1,4-benzoquinone + S-Adenosyl-L-methionine <-> Ubiquinone-8 + S-Adenosyl-homocysteine + 3 H+ | cytosol | 2.1.1.64 | dmz:X794_02625 or abao:BEQ56_10890 or aft:BBF96_13790 or bhan:CGC63_11090 | -
S-Adenosyl-L-Methionine:3-(All-Trans-Octaprenyl)Benzene-1,2-Diol 2-O-Methyltransferase | 2-Octaprenyl-6-hydroxyphenol + S-Adenosyl-L-methionine <-> 2-Octaprenyl-6-methoxyphenol + S-Adenosyl-homocysteine + H+ | cytosol | 2.1.1.222 | dmz:X794_02625 or abao:BEQ56_10890 or aft:BBF96_13790 or bhan:CGC63_11090 | -
S-Adenosyl-L-Methionine:3-Polyprenylcatechol 1-O-Methyltransferase; | 3-Polyprenylcatechol + S-Adenosyl-L-methionine <-> 2-Polyprenyl-6-methoxyphenol + S-Adenosyl-homocysteine + H+ | cytosol | 2.1.1.-, 2.1.1.222 | dmz:X794_02625 or abao:BEQ56_10890 or aft:BBF96_13790 or bhan:CGC63_11090 | -
R08781 | 2-Polyprenyl-3-methyl-5-hydroxy-6-methoxy-1,4-benzoquinone + S-Adenosyl-L-methionine <-> S-Adenosyl-homocysteine + Q | cytosol | 2.1.1.114, 2.1.1.64 | dmz:X794_02625 or abao:BEQ56_10890 or aft:BBF96_13790 or bhan:CGC63_11090 | -
R08774 | 2-Polyprenyl-6-methoxy-1,4-benzoquinone + S-Adenosyl-L-methionine <-> 2-Polyprenyl-3-methyl-6-methoxy-1,4-benzoquinone + S-Adenosyl-homocysteine + H+ | cytosol | 2.1.1.201 | dly:Dehly_0113 or abat:CFX1CAM_1193 or ppac:PAP_00210 | -
S-Adenosyl-L-Methione:Demethylmenaquinone Methyltransferase | 2dmmq7 + S-Adenosyl-L-methionine <-> S-Adenosyl-homocysteine + H+ + mql7 | cytosol | 2.1.1.163 | dly:Dehly_0113 or abat:CFX1CAM_1193 or ppac:PAP_00210 | -
S-adenosyl-L-methione:demethylmenaquinol methyltransferase | Demethylmenaquinol + S-Adenosyl-L-methionine <-> S-Adenosyl-homocysteine + H+ + Menaquinol | cytosol | 2.1.1.163 | dly:Dehly_0113 or abat:CFX1CAM_1193 or ppac:PAP_00210 | -
Nadh:Menaquinone Oxidoreductase | mql7 + NADH + H+ <-> Menaquinol + NAD | cytosol | 1.6.5.2 | dto:TOL2_C35980 or dat:HRM2_16600 or cdf:CD630_08100 or mhi:Mhar_2273 or dwd:DSCW_49790 or rpj:N234_36945 or cdc:CD196_1330 or bbp:BBPR_1114 | -
RXN-2562 | delta-Tocopherol + S-Adenosyl-L-methionine -> beta-Tocopherol + S-Adenosyl-homocysteine + H+ | cytosol | 2.1.1.95 | syp:SYNPCC7002_A1791 or plp:Ple7327_2620 | -
S-adenosyl-L-methionine:gamma-tocopherol 5-O-methyltransferase | gamma-Tocopherol + S-Adenosyl-L-methionine -> Vitamin E + S-Adenosyl-homocysteine + H+ | cytosol | 2.1.1.95 | syp:SYNPCC7002_A1791 or plp:Ple7327_2620 | -
Tyrosine Transaminase | L-Tyrosine + 2-Oxoglutarate <-> p-hydroxyphenylpyruvate + L-Glutamate | cytosol | 2.6.1.1, 2.6.1.5, 2.6.1.57 | cdf:CD630_13390 or cdf:CD630_01070 or cdf:CD630_15490 or cdf:CD630_23820 or mdv:C5Q96_00430 or tep:TepRe1_2041 or cdf:CD630_22000 or pdc:CDIF630_03092 | -
4-Hydroxyphenylpyruvate-Dioxygenase-Rxn.E | O2 + p-hydroxyphenylpyruvate -> Homogentisate + CO2 | cytosol | 1.13.11.27 | eta:ETA_15010 | -
rxn03397_c | 2-Octaprenyl-6-methoxy-1,4-benzoquinone + S-Adenosyl-L-methionine -> 2-Octaprenyl-3-methyl-6-methoxy-1,4-benzoquinone + S-Adenosyl-homocysteine + H+ | cytosol | 2.1.1.201 | dly:Dehly_0113 or abat:CFX1CAM_1193 or ppac:PAP_00210 | -
rxn04674 | Demethylphylloquinone + S-Adenosyl-L-methionine -> Vitamin K1 + S-Adenosyl-homocysteine + H+ | cytosol | 2.1.1.163 | dly:Dehly_0113 or abat:CFX1CAM_1193 or ppac:PAP_00210 | -
4-hydroxy-3-polyprenylbenzoate carboxy-lyase | 2-Polyprenylphenol + CO2 <-> 4-Hydroxy-3-polyprenylbenzoate + H+ | cytosol | 4.1.1.- | din:Selin_2041 | -

Genes: dmz:X794_02625, abao:BEQ56_10890, aft:BBF96_13790, bhan:CGC63_11090, syp:SYNPCC7002_A1791, plp:Ple7327_2620, cdf:CD630_13390, cdf:CD630_01070, cdf:CD630_15490, cdf:CD630_23820, mdv:C5Q96_00430, tep:TepRe1_2041, cdf:CD630_22000, pdc:CDIF630_03092, dto:TOL2_C35980, dat:HRM2_16600, cdf:CD630_08100, mhi:Mhar_2273, dwd:DSCW_49790, rpj:N234_36945, cdc:CD196_1330, bbp:BBPR_1114, dly:Dehly_0113, abat:CFX1CAM_1193, ppac:PAP_00210, eta:ETA_15010, din:Selin_2041